A KEGG organism pathway
Organism: Treponema pallidum subsp. pallidum Chicago (Prokaryotes > Bacteria > Spirochaetota > Treponema)
The steps and any description are KEGG's general ones. This genome's genes are matched to them by orthology.

Reactions
  Amylose <=> Starch (R02110, EC 2.4.1.18). Catalysed by 1,4-alpha-glucan branching enzyme: TPChic_0358.
  D-Glucose 1-phosphate <=> D-Glucose 6-phosphate (R08639, EC 5.4.2.2). Catalysed by phosphoglucomutase: TPChic_0642.
  D-Glucose => D-Glucose 6-phosphate. ATP + D-Glucose <=> ADP + D-Glucose 6-phosphate (R00299, EC 2.7.1.1). Catalysed by hexokinase: TPChic_0505.
  D-Glucose 6-phosphate <=> D-Fructose 6-phosphate (R00771, EC 5.3.1.9). Catalysed by glucose-6-phosphate isomerase: pgi (TPChic_0475).
  D-Fructose => D-Fructose 6-phosphate. ATP + D-Fructose <=> ADP + D-Fructose 6-phosphate (R00760, EC 2.7.1.1). Catalysed by hexokinase: TPChic_0505.

Name of this pathway: Starch and sucrose metabolism - Treponema pallidum subsp. pallidum Chicago
KEGG pathway tph00500
Class: Metabolism > Carbohydrate metabolism
